Path2Models BMID000000142249: D-Glutamine and D-glutamate metabolism
Organism: Bacillus subtilis subsp. subtilis 6051-HGW
7 reactions and 13 genes.
The model assigns no subsystems; reactions are grouped by the KEGG pathway of their KEGG reaction, so a group may be only a fragment of its pathway. Arrows are two-way because the pipeline did not curate directions.

1. L-Glutamine amidohydrolase (MNXR32746_i), EC 1.4.1.13, 1.4.7.1, 3.5.1.2, 3.5.1.38, 4.3.3.6, 6.3.5.4, 6.3.5.5
   H2O + L-glutamine zwitterion <-> NH4(+) + L-glutamate  (intracellular)
   Genes: BSU6051_02430 or BSU6051_14830 or BSU6051_17460

2. L-glutamate:NAD+ oxidoreductase (deaminating) (MNXR32818_i), EC 1.4.1.2, 1.4.1.3, 1.4.1.4
   H2O + NAD(+) + L-glutamate <-> H(+) + NADH(2-) + NH4(+) + 2-oxoglutarate  (intracellular)
   Genes: BSU6051_22960 or BSU6051_37790 or BSU6051_09570 or BSU6051_18440 or BSU6051_18450 or BSU6051_22370

3. L-Glutamate:NADP+ oxidoreductase (deaminating) (MNXR33333_i), EC 1.4.1.13, 1.4.1.2, 1.4.1.3, 1.4.1.4
   H2O + NADP(+) + L-glutamate <-> H(+) + NH4(+) + 2-oxoglutarate + NADPH  (intracellular)
   Genes: BSU6051_09570 or BSU6051_18440 or BSU6051_18450 or BSU6051_22370 or BSU6051_22960 or BSU6051_37790

4. D-Glutamine amidohydrolase (MNXR6613_i), EC 3.5.1.2, 3.5.1.35, 3.5.1.38
   NH4(+) + D-glutamate <-> D-glutamine + H2O  (intracellular)
   Genes: BSU6051_02430 or BSU6051_14830

5. glutamate racemase (MNXR31606_i), EC 5.1.1.3
   L-glutamate <-> D-glutamate  (intracellular)
   Genes: BSU6051_26810 or BSU6051_28390

6. UDP-N-acetylmuramoyl-L-alanine:D-glutamate ligase(ADP-forming) (MNXR5205_i), EC 6.3.2.9
   H(+) + ADP + phosphate + UDP-N-acetylmuramoyl-L-alanyl-D-glutamate(4-) <-> UDP-N-acetylmuramoyl-L-alaninate(3-) + ATP + D-glutamate  (intracellular)
   Genes: BSU6051_15200

7. UDP-N-acetylmuramate:L-alanine ligase (ADP-forming) (MNXR55986_i), EC 6.3.2.8
   H(+) + UDP-N-acetylmuramoyl-L-alaninate(3-) + ADP + phosphate <-> ATP + L-alanine zwitterion + UDP-N-acetyl-alpha-D-muramate  (intracellular)
   Genes: BSU6051_29790